One subsystem of Generated by homology with MetaCyc database (JunGeng/Microbiota-D3), a genome-scale metabolic model of Turicibacter sanguinis: 5 reactions and 5 genes.

1. 2-keto-3-deoxygluconate kinase;2-dehydro-3-deoxygluconokinase;2-keto-3-deoxy-gluconate kinase;2-dehydro-3-deoxy-D-gluconate kinase;2-dehydro-3-deoxygluconate kinase, EC 2.7.1.178, 2.7.1.45
   2-dehydro-3-deoxy-D-gluconate + ATP => 2-dehydro-3-deoxy-D-gluconate 6-phosphate + ADP + H+  (system)
   Genes: WP_055276748.1

2. 2-dehydro-3-deoxy-D-gluconate-6-phosphate aldolase;2-keto-3-deoxygluconate 6-phosphate aldolase;2-dehydro-3-deoxy-phosphogluconate aldolase;2-dehydro-3-deoxy-D-gluconate-6-phosphate D-glyceraldehyde-3-phosphate-lyase (pyruvate-forming), EC 4.1.2.55, 4.1.2.14
   2-dehydro-3-deoxy-D-gluconate 6-phosphate => D-glyceraldehyde 3-phosphate + pyruvate  (system)
   Genes: WP_055244609.1

3. 2,3-bisphosphoglycerate-independent phosphoglycerate mutase;2,3-bisphosphoglycerate-dependent phosphoglycerate mutase;cofactor-independent phosphoglycerate mutase, EC 5.4.2.12
   2-phospho-D-glycerate <=> 3-phospho-D-glycerate  (system)
   Genes: WP_055276022.1

4. enolase;phosphoglycerate enolase;phosphopyruvate hydratase, EC 4.2.1.11
   2-phospho-D-glycerate <=> phosphoenolpyruvate + H2O  (system)
   Genes: eno [WP_006785196.1]

5. pyruvate kinase, EC 2.7.1.40
   ADP + phosphoenolpyruvate + H+ => ATP + pyruvate  (system)
   Genes: WP_055276458.1

Subsystem: Entner-Doudoroff pathway III (semi-phosphorylative)